One subsystem of Gut microbiome atlas model msp_0040, a genome-scale metabolic model of Bacteroides massiliensis (metagenomic species pangenome msp_0040): 17 reactions.
The model file names no subsystems; reactions are grouped by the subsystem or pathway that their identifiers have in BiGG, VMH, KEGG or MetaCyc, so a group may be only a fragment of its pathway.

1. NAD+ phosphohydrolase, EC 3.6.1.22, 3.6.1.9
   H2O + NAD => AMP + Nicotinamide ribonucleotide  (cytosol)

2. ATP:nicotinamide-nucleotide adenylyltransferase, EC 2.7.7.1, 2.7.7.18
   ATP + Nicotinamide ribonucleotide <=> NAD + PPi  (cytosol)

3. Nicotinamide-D-ribonucleotide amidohydrolase, EC 3.5.1.42
   H2O + Nicotinamide ribonucleotide => NH3 + Nicotinate ribonucleotide  (cytosol)

4. ATP:nicotinamide-nucleotide adenylyltransferase, EC 2.7.7.1, 2.7.7.18
   ATP + Nicotinate ribonucleotide <=> PPi + Deamido-NAD  (cytosol)

5. Deamino-NAD+:ammonia ligase (AMP-forming), EC 6.3.1.5
   ATP + NH3 + Deamido-NAD => NAD + PPi + AMP  (cytosol)

6. Deamido-NAD+:L-glutamine amido-ligase (AMP-forming), EC 6.3.5.1
   H2O + ATP + L-Glutamine + Deamido-NAD => NAD + PPi + AMP + L-Glutamate  (cytosol)

7. Deamino-NAD+ nucleotidohydrolase, EC 3.6.1.9, 3.6.1.22
   H2O + Deamido-NAD => AMP + Nicotinate ribonucleotide  (cytosol)

8. Nicotinate D-ribonucleotide phosphohydrolase, EC 3.1.3.5
   H2O + Nicotinate ribonucleotide => Phosphate + H+ + Nicotinate D-ribonucleoside  (cytosol)

9. Nicotinate D-ribonucleoside:orthophosphate ribosyltransferase, EC 2.4.2.1
   Phosphate + Nicotinate D-ribonucleoside <=> Niacin + Ribose 1-phosphate  (cytosol)

10. N-Ribosylnicotinamide:orthophosphate ribosyltransferase, EC 2.4.2.1
   Phosphate + N-Ribosylnicotinamide <=> Nicotinamide + Ribose 1-phosphate  (cytosol)

11. Nicotinate-nucleotide:pyrophosphate phosphoribosyltransferase, EC 2.4.2.19
   CO2 + PPi + Nicotinate ribonucleotide <=> 2 H+ + PRPP + Quinolinate  (cytosol)

12. Nicotinamide ribonucleotide phosphohydrolase, EC 3.1.3.5
   H2O + Nicotinamide ribonucleotide => Phosphate + H+ + N-Ribosylnicotinamide  (cytosol)

13. ATP:NAD+ 2'-phosphotransferase, EC 2.7.1.23
   ATP + NAD => NADP + ADP  (cytosol)

14. L-aspartate oxidase, EC 1.4.3.16
   O2 + L-Aspartate => H2O2 + H+ + Iminoaspartate  (cytosol)

15. quinolinate synthase, EC 2.5.1.72
   Glycerone-phosphate + Iminoaspartate => 2 H2O + Phosphate + H+ + Quinolinate  (cytosol)

16. nicotinate:NADP+ 6-oxidoreductase (hydroxylating), EC 1.17.1.5
   NADPH + H+ + 6-Hydroxynicotinate => H2O + NADP + Niacin  (cytosol)

17. 2,3-Dimethylmalate hydro-lyase, EC 4.2.1.85
   2,3-Dimethylmalate <=> H2O + Dimethylmaleic acid  (cytosol)

Subsystem: Nicotinate and nicotinamide metabolism